Cardiolipin Biosynthesis CL(18:4(6Z,9Z,12Z,15Z)/14:0/16:1(9Z)/18:2(9Z,12Z)) (SMP0218884)

Organism: Homo sapiens
Category: Metabolite Pathway / Metabolic

Description:
Cardiolipin (CL) is an important component of the inner mitochondrial membrane where it constitutes about 20% of the total lipid composition. It is essential for the optimal function of numerous enzymes that are involved in mitochondrial energy metabolism (Wikipedia). Cardiolipin biosynthesis occurs mainly in the mitochondria, but there also exists an alternative synthesis route for CDP-diacylglycerol that takes place in the endoplasmic reticulum. This second route may supplement this pathway. All membrane-localized enzymes are coloured dark green in the image. First, dihydroxyacetone phosphate (or glycerone phosphate) from glycolysis is used by the cytosolic enzyme glycerol-3-phosphate dehydrogenase [NAD(+)] to synthesize sn-glycerol 3-phosphate. Second, the mitochondrial outer membrane enzyme glycerol-3-phosphate acyltransferase esterifies an acyl-group to the sn-1 position of sn-glycerol 3-phosphate to form 1-acyl-sn-glycerol 3-phosphate (lysophosphatidic acid or LPA). Third, the enzyme 1-acyl-sn-glycerol-3-phosphate acyltransferase converts LPA into phosphatidic acid (PA or 1,2-diacyl-sn-glycerol 3-phosphate) by esterifying an acyl-group to the sn-2 position of the glycerol backbone. PA is then transferred to the inner mitochondrial membrane to continue cardiolipin synthesis. Fourth, magnesium-dependent phosphatidate cytidylyltransferase catalyzes the conversion of PA into CDP-diacylglycerol. Fifth, CDP-diacylglycerol--glycerol-3-phosphate 3-phosphatidyltransferase synthesizes phosphatidylglycerophosphate (PGP). Sixth, phosphatidylglycerophosphatase and protein-tyrosine phosphatase dephosphorylates PGP to form phosphatidylglycerol (PG). Last, cardiolipin synthase catalyzes the synthesis of cardiolipin by transferring a phosphatidyl group from a second CDP-diacylglycerol to PG. It requires a divalent metal cation cofactor.

References:
PMID 16678169, PMID 21173190, PMID 22409430, PMID 18238778, PMID 16460752, PMID 24549054, PMID 7772607, PMID 14702039, PMID 17974005